ER (cumbof/muODE): L-cysteine biosynthesis VII (from S-sulfo-L-cysteine)
Organism: an organism or community that the file does not name
5 reactions and 3 genes.

- Acetyl-CoA + L-Serine -> CoA + O-Acetyl-L-serine in the cytosol. acetyl-CoA:L-serine O-acetyltransferase (EC 2.3.1.30), encoded by CP001107_1_1373.
- O-Acetyl-L-serine + H2S2O3 <-> H+ + Acetate + S-sulfocysteine in the cytosol. O3-Acetyl-L-serine acetate-lyase (adding hydrogen sulfide) (EC 2.5.1.47), encoded by CP001107_1_2192 or CP001107_1_280.
- 2 GSH + Insulin <-> Oxidized glutathione + Insulin dithiol in the cytosol. Glutathione:protein-disulfide oxidoreductase (EC 1.8.4.2), no gene assigned.
- Oxidized glutathione + Protein dithiol <-> 2 GSH + Protein disulfide in the cytosol. Glutathione:protein-disulfide oxidoreductase (EC 1.8.4.2), no gene assigned.
- 2 GSH + glutaredoxin (oxidized) <-> Oxidized glutathione + glutaredoxin (reduced) in the cytosol. glutaredoxin reductase (EC 1.8.4.2), no gene assigned.